SRR9275321.asm1 (Gibbons-Lab/2021_microbiome_course_data): Thiamine metabolism
Organism: an organism or community that the file does not name
4 reactions and 3 genes.
The model file names no subsystems; reactions are grouped by the subsystem or pathway that their identifiers have in BiGG, VMH, KEGG or MetaCyc, so a group may be only a fragment of its pathway.

1. Thiamin phosphatase, EC 3.1.3.2
   H2O + Thiamin monophosphate -> Phosphate + Thiamin  (cytosol)

2. Thiamine diphosphokinase, EC 2.7.6.2
   ATP + Thiamin -> AMP + H+ + Thiamine diphosphate  (cytosol)
   Genes: k141_34_259

3. Thiaminase, EC 3.5.99.2
   H2O + Thiamin -> 4-Amino-5-hydroxymethyl-2-methylpyrimidine + 4-Methyl-5-(2-hydroxyethyl)-thiazole + H+  (cytosol)
   Genes: k141_34_73

4. Thiazole synthesis from xylulose
   L-Cysteine + 1-deoxy-D-xylulose + Oxidized ferredoxin + L-Tyrosine -> 4-Hydroxy-benzyl alcohol + 4-Methyl-5-(2-hydroxyethyl)-thiazole + CO2 + Reduced ferredoxin + H2O + 2 H+ + Ammonium + Pyruvate  (cytosol)
   Genes: k141_38_105